Cardiolipin Biosynthesis CL(22:6(4Z,7Z,10Z,13Z,16Z,19Z)/22:5(4Z,7Z,10Z,13Z,16Z)/22:5(4Z,7Z,10Z,13Z,16Z)/22:6(4Z,7Z,10Z,13Z,16Z,19Z)) (SMP0341418)

Organism: Mus musculus
Category: Metabolite Pathway / Metabolic

Description:
Cardiolipin (CL) is an important component of the inner mitochondrial membrane where it constitutes about 20% of the total lipid composition. It is essential for the optimal function of numerous enzymes that are involved in mitochondrial energy metabolism (Wikipedia). Cardiolipin biosynthesis occurs mainly in the mitochondria, but there also exists an alternative synthesis route for CDP-diacylglycerol that takes place in the endoplasmic reticulum. This second route may supplement this pathway. All membrane-localized enzymes are coloured dark green in the image. First, dihydroxyacetone phosphate (or glycerone phosphate) from glycolysis is used by the cytosolic enzyme glycerol-3-phosphate dehydrogenase [NAD(+)] to synthesize sn-glycerol 3-phosphate. Second, the mitochondrial outer membrane enzyme glycerol-3-phosphate acyltransferase esterifies an acyl-group to the sn-1 position of sn-glycerol 3-phosphate to form 1-acyl-sn-glycerol 3-phosphate (lysophosphatidic acid or LPA). Third, the enzyme 1-acyl-sn-glycerol-3-phosphate acyltransferase converts LPA into phosphatidic acid (PA or 1,2-diacyl-sn-glycerol 3-phosphate) by esterifying an acyl-group to the sn-2 position of the glycerol backbone. PA is then transferred to the inner mitochondrial membrane to continue cardiolipin synthesis. Fourth, magnesium-dependent phosphatidate cytidylyltransferase catalyzes the conversion of PA into CDP-diacylglycerol. Fifth, CDP-diacylglycerol--glycerol-3-phosphate 3-phosphatidyltransferase synthesizes phosphatidylglycerophosphate (PGP). Sixth, phosphatidylglycerophosphatase and protein-tyrosine phosphatase dephosphorylates PGP to form phosphatidylglycerol (PG). Last, cardiolipin synthase catalyzes the synthesis of cardiolipin by transferring a phosphatidyl group from a second CDP-diacylglycerol to PG. It requires a divalent metal cation cofactor.

References:
PMID 3027100, PMID 3755721, PMID 3015943, PMID 1721057, PMID 16682971, PMID 16141072